BiGGr 2810408_4: Folate Metabolism
Organism: Escherichia coli O176:H45 (genome 2810408.4)
7 reactions and 8 genes.
The model file names no subsystems; reactions are grouped by the subsystem or pathway that their identifiers have in BiGG, VMH, KEGG or MetaCyc, so a group may be only a fragment of its pathway.

- (Z)-1,2-ethenediol + H2O + NAD(1-) → glycolate + 2 hydron + NADH(2-) in the cytosol. Glycolaldehyde dehydrogenase (EC 1.2.1.21), encoded by GBDBDDFG_02351.
- H2O + (6R)-5,10-methenyltetrahydrofolate ⇌ (6R)-10-formyltetrahydrofolate(2-) + hydron in the cytosol. methenyltetrahydrofolate cyclohydrolase (EC 1.5.1.15, 3.5.4.9), encoded by GBDBDDFG_03253.
- (6R)-10-formyltetrahydrofolate(2-) + H2O → formate + hydron + (6S)-5,6,7,8-tetrahydrofolate(2-) in the cytosol. formyltetrahydrofolate deformylase (EC 3.5.1.10), encoded by GBDBDDFG_02513.
- ATP(4-) + formate + (6S)-5,6,7,8-tetrahydrofolate(2-) → (6R)-10-formyltetrahydrofolate(2-) + ADP(3-) + phosphate in the cytosol. formate-tetrahydrofolate ligase (EC 6.3.4.3), no gene assigned.
- glycine + NAD(1-) + (6S)-5,6,7,8-tetrahydrofolate(2-) → CO2 + (6R)-5,10-methylenetetrahydrofolate(2-) + NADH(2-) + ammonium in the cytosol. Glycine Cleavage System (EC 1.4.4.2, 1.8.1.4, 2.1.2.10), encoded by GBDBDDFG_00842 and GBDBDDFG_00843 and GBDBDDFG_03651 and GBDBDDFG_00841.
- (6R)-5,10-methylenetetrahydrofolate(2-) + NADP(3-) ⇌ (6R)-5,10-methenyltetrahydrofolate + NADPH(4-) in the cytosol. methylenetetrahydrofolate dehydrogenase (NADP) (EC 1.5.1.5), encoded by GBDBDDFG_03253.
- H2O + (6R)-5,10-methenyltetrahydrofolate → (6S)-5-formyltetrahydrofolate(2-) + hydron in the cytosol. Aminomethyltransferase (EC 2.1.2.10), encoded by GBDBDDFG_01156.

Genes: GBDBDDFG_02513, GBDBDDFG_00842, GBDBDDFG_00843, GBDBDDFG_03651, GBDBDDFG_00841, GBDBDDFG_03253, GBDBDDFG_02351, GBDBDDFG_01156